ROS detoxification in Acinetobacter baumannii UMB001
Subsystem of AGORA2 Acinetobacter baumannii UMB001, a genome-scale metabolic model of Acinetobacter baumannii UMB001, version 2.01. It holds 3 reactions and 10 genes.

1. Superoxide Dismutase, EC 1.15.1.1
   2 proton + 2 superoxide -> Hydrogen peroxide + O2  (cytosol)
   Genes: UMB001_RS0115430 or UMB001_RS0109830

2. hydrogen peroxide reductase (thioredoxin), EC 1.11.1.7
   Hydrogen peroxide + Reduced thioredoxin -> 2 Water + Oxidized thioredoxin  (cytosol)
   Genes: UMB001_RS0119385 or UMB001_RS0110420

3. Hydrogen-Peroxide:Hydrogen-Peroxide Oxidoreductase Ec:1.11.1.6
   2 Hydrogen peroxide -> 2 Water + O2  (cytosol)
   Genes: UMB001_RS0111495 or UMB001_RS0117480 or UMB001_RS0101185 or UMB001_RS0102005 or UMB001_RS0107300 or UMB001_RS0106960

Genes: UMB001_RS0115430, UMB001_RS0109830, UMB001_RS0119385, UMB001_RS0110420, UMB001_RS0111495, UMB001_RS0117480, UMB001_RS0101185, UMB001_RS0102005, UMB001_RS0107300, UMB001_RS0106960